Gut microbiome atlas model msp_0268: Porphyrin and chlorophyll metabolism
Organism: Blautia sp. N6H1-15 (metagenomic species pangenome msp_0268)
44 reactions.
The model file names no subsystems; reactions are grouped by the subsystem or pathway that their identifiers have in BiGG, VMH, KEGG or MetaCyc, so a group may be only a fragment of its pathway.

reaction | equation | compartment | EC | gene rule | PMID
5-Aminolevulinate hydro-lyase(adding 5-aminolevulinate and | 2 5-Aminolevulinate → 2 H2O + H+ + Porphobilinogen | cytosol | 4.2.1.24 | - | -
Porphobilinogen ammonia-lyase (polymerizing) | H2O + 4 Porphobilinogen → 4 NH3 + Hydroxymethylbilane | cytosol | 2.5.1.61, 4.3.1.8 | - | -
Hydroxymethylbilane hydro-lyase(cyclizing) | Hydroxymethylbilane ⇌ H2O + UroporphyrinogenIII | cytosol | 4.2.1.75 | - | -
S-Adenosyl-L-methionine:uroporphyrin-III C-methyltransferase | 2 S-Adenosyl-L-methionine + UroporphyrinogenIII ⇌ 2 S-Adenosyl-homocysteine + 2 H+ + Precorrin 2 | cytosol | 2.1.1.107 | - | -
S-Adenosyl-L-methionine:precorrin-4 C20-methyltransferase | S-Adenosyl-L-methionine + H+ + Precorrin 2 ⇌ S-Adenosyl-homocysteine + Precorrin 3A | cytosol | 2.1.1.130 | - | -
S-Adenosyl-L-methionine:1-precorrin-6Y C5,15-methyltransferase | 2 S-Adenosyl-L-methionine + Precorrin 6B ⇌ CO2 + 2 S-Adenosyl-homocysteine + 2 H+ + Precorrin 8 | cytosol | 2.1.1.132 | - | -
S-Adenosyl-L-methionine:precorrin-3B C17-methyltransferase | S-Adenosyl-L-methionine + Precorrin 3B ⇌ S-Adenosyl-homocysteine + 2 H+ + Precorrin 4 | cytosol | 2.1.1.131 | - | -
S-adenosyl-L-methionine:precorrin-4 C11 methyltransferase | S-Adenosyl-L-methionine + Precorrin 4 ⇌ S-Adenosyl-homocysteine + H+ + Precorrin 5 | cytosol | 2.1.1.133 | - | -
precorrin-3B C17-methyltransferase | S-Adenosyl-L-methionine + Cobalt-precorrin 3 ⇌ S-Adenosyl-homocysteine + H+ + Cobalt-precorrin 4 | cytosol | 2.1.1.131 | - | -
cobalt-precorrin-4 methyltransferase | S-Adenosyl-L-methionine + Cobalt-precorrin 4 ⇌ S-Adenosyl-homocysteine + Cobalt-precorrin 5 | cytosol | 2.1.1.133 | - | -
rxn07587 | S-Adenosyl-homocysteine + H+ + Cobalt-precorrin 6 → S-Adenosyl-L-methionine + Cobalt-precorrin 5B | cytosol | 2.1.1.195 | - | -
coproporphyrinogen-III:S-adenosyl-L-methionine | 2 S-Adenosyl-L-methionine + CoproporphyrinogenIII ⇌ 2 CO2 + 2 L-Methionine + ProtoporphyrinogenIX + 2 5'-Deoxyadenosine | cytosol | 1.3.99.22 | - | -
S-adenosyl-L-methionine:cobalt-factor-II C20-methyltransferase | S-Adenosyl-L-methionine + Cobalt-precorrin 2 ⇌ S-Adenosyl-homocysteine + Cobalt-factor III | cytosol | 2.1.1.151 | - | -
rxn07588 | S-Adenosyl-homocysteine + H+ + Cobalt-precorrin 7 → S-Adenosyl-L-methionine + Cobalt-precorrin 6B | cytosol | 2.1.1.-, 2.1.1.132 | - | -
precorrin-6A reductase | NADPH + H+ + Cobalt-precorrin 6 ⇌ NADP + Cobalt-precorrin 6B | cytosol | 1.3.1.54 | - | -
rxn07586 | H+ + Acetaldehyde + Cobalt-precorrin 5B → H2O + Cobalt-precorrin 5 | cytosol | 3.7.1.12 | - | -
Precorrin 8X 11,12-methylmutase | H+ + Precorrin 8 ⇌ Hydrogenobyrinate | cytosol | 5.4.1.2 | - | -
rxn06887 | 2 H2O + 2 ATP + 2 L-Glutamine + Hydrogenobyrinate ⇌ 2 ADP + 2 Phosphate + 2 L-Glutamate + 2 H+ + Hydrogenobyrinate diamide | cytosol | 6.3.5.9 | - | -
adenosylcobyric acid synthase (glutamine-hydrolysing) | 4 H2O + 4 ATP + 4 L-Glutamine + Adenosyl cobyrinate diamide ⇌ 4 ADP + 4 Phosphate + 4 L-Glutamate + 4 H+ + Adenosylcobyric acid | cytosol | 6.3.5.10 | - | -
L-Glutamate:tRNA(Glu) ligase (AMP-forming) | ATP + L-Glutamate + H+ + tRNA-Glu → PPi + AMP + L-Glutamyl-tRNA-Glu | cytosol | 6.1.1.17, 6.1.1.24 | - | -
L-glutamate-semialdehyde: NADP+ | NADPH + H+ + L-Glutamyl-tRNA-Glu ⇌ NADP + L-Glutamate1-semialdehyde + tRNA-Glu | cytosol | 1.2.1.70 | - | -
(S)-4-Amino-5-oxopentanoate 4,5-aminomutase | 5-Aminolevulinate ⇌ L-Glutamate1-semialdehyde | cytosol | 5.4.3.8 | - | -
rxn06979 | 2 H2O + 2 ATP + 2 L-Glutamine + Cobyrinate ⇌ 2 ADP + 2 Phosphate + 2 L-Glutamate + 2 H+ + Cob(II)yrinate diamide | cytosol | 6.3.1.- | - | -
cobaltochelatase | H2O + ATP + Co2+ + Hydrogenobyrinate diamide ⇌ ADP + Phosphate + 2 H+ + Cob(II)yrinate diamide | cytosol | 6.6.1.2 | - | -
adenosylcobyric acid:(R)-1-aminopropan-2-yl phosphate ligase | ATP + (R)-1-Aminopropan-2-yl phosphate + Adenosylcobyric acid ⇌ ADP + Phosphate + 2 H+ + Adenosyl cobinamide phosphate | cytosol | 6.3.1.10 | - | -
Adenosyl cobinamide kinase | ADP + H+ + Adenosyl cobinamide phosphate → ATP + Adenosyl cobinamide | cytosol | 2.7.1.156 | - | -
ATP:cobinamide Cobeta-adenosyltransferase | Triphosphate + Adenosyl cobinamide → ATP + Cobinamide | cytosol | 2.5.1.17 | - | -
adenosylcobyric acid:(R)-1-aminopropan-2-ol ligase (ADP-forming) | ADP + Phosphate + H+ + Adenosyl cobinamide → ATP + 1-Aminopropan-2-ol + Adenosylcobyric acid | cytosol | 6.3.1.10 | - | -
Adenosyl cobinamide phosphate guanyltransferase | GTP + H+ + Adenosyl cobinamide phosphate ⇌ PPi + Adenosylcobinamide-GDP | cytosol | 2.7.7.62 | - | -
Adenosylcobalamin 5'-phosphate synthase | alpha-Ribazole + Adenosylcobinamide-GDP ⇌ GMP + Calomide | cytosol | 2.7.8.26 | - | -
cob(I)alamin adenosyltransferase | ATP + Cbl ⇌ Calomide + Triphosphate | cytosol | 2.5.1.17 | - | -
ATP:cob(I)yrinic acid-a,c-diamide Cobeta-adenosyltransferase | Triphosphate + Adenosyl cobyrinate diamide → ATP + Cob(I)yrinate diamide | cytosol | 2.5.1.17 | - | -
rxn04413 | GDP + H+ + Adenosyl cobinamide phosphate → GTP + Adenosyl cobinamide | cytosol | 2.7.1.156 | - | -
Uroporphyrinogen-III carboxy-lyase | 4 H+ + UroporphyrinogenIII ⇌ 4 CO2 + CoproporphyrinogenIII | cytosol | 4.1.1.37 | - | -
S-Adenosyl-L-methionine:uroporphyrin-III C-methyltransferase | 2 H+ + Siroheme → Sirohydrochlorin + Fe2+ | cytosol | 4.99.1.4 | - | -
S-Adenosyl-L-methionine:uroporphyrin-III C-methyltransferase | NADH + H+ + Sirohydrochlorin → NAD + Precorrin 2 | cytosol | 1.3.1.76, 2.1.1.107 | - | -
Protoporphyrin ferro-lyase | Protoporphyrin + Fe2+ → Heme + 2 H+ | cytosol | 4.99.1.1 | - | -
Nicotinate-nucleotide:dimethylbenzimidazole | Nicotinate ribonucleotide + Dimethylbenzimidazole ⇌ H+ + Niacin + alpha-Ribazole 5'-phosphate | cytosol | 2.4.2.21 | - | -
alpha-ribazole 5-phosphate phosphatase | H2O + alpha-Ribazole 5'-phosphate → Phosphate + H+ + alpha-Ribazole | cytosol | 3.1.3.73 | - | -
Uroporphyrinogen I carboxy-lyase | 4 H+ + UroporphyrinogenI ⇌ 4 CO2 + CoproporphyrinogenI | cytosol | 4.1.1.37 | - | -
precorrin-6Y:NADP+ oxidoreductase | NADP + Precorrin 6B ⇌ NADPH + H+ + Precorrin 6A | cytosol | 1.3.1.54 | - | -
sirohydrochlorin cobalt-lyase | Cobalt-precorrin 2 → 2 H+ + Co2+ + Sirohydrochlorin | cytosol | 4.99.1.3 | - | -
precorrin-8X methylmutase | Cobalt-precorrin 8 ⇌ Cobyrinate | cytosol | 5.4.1.2 | - | -
L-threonine-O-3-phosphate carboxy-lyase | H+ + L-Threonine phosphate → CO2 + (R)-1-Aminopropan-2-yl phosphate | cytosol | 4.1.1.81 | - | -